Achromobacter xylosoxidans GCA_013413495.1 (cristalzucsd/Achromobacter_xylosoxidans): Arginine and proline metabolism
Organism: Achromobacter xylosoxidans
35 reactions and 32 genes.
The model file names no subsystems; reactions are grouped by the subsystem or pathway that their identifiers have in BiGG, VMH, KEGG or MetaCyc, so a group may be only a fragment of its pathway.

1. Acetylornithine deacetylase (ACODA), EC 3.5.1.16, 3.5.1.14
   N2-Acetyl-L-ornithine + H2O -> Acetate + Ornithine  (cytoplasm)
   Genes: G_NYS14035__46__1 [NYS14035.1] or G_NYS14491__46__1 [NYS14491.1]

2. Ornithine carbamoyltransferase (OCBT), EC 2.1.3.3
   Carbamoyl phosphate + Ornithine <-> L-Citrulline + H+ + Phosphate  (cytoplasm)
   Genes: G_NYS13930__46__1 [NYS13930.1]

3. Argininosuccinate synthase (ARGSS), EC 6.3.4.5
   L-Citrulline + L-Aspartate + ATP -> H+ + N(omega)-(L-Arginino)succinate + Diphosphate + AMP  (cytoplasm)
   Genes: G_NYS13923__46__1 [NYS13923.1]

4. Argininosuccinate lyase (ARGSL), EC 4.3.2.1
   N(omega)-(L-Arginino)succinate <-> L-Arginine + Fumarate  (cytoplasm)
   Genes: G_NYS15346__46__1 [NYS15346.1] or G_NYS17009__46__1 [NYS17009.1]

5. Arginine decarboxylase (ARGDC), EC 4.1.1.19
   H+ + L-Arginine -> Agmatine + CO2  (cytoplasm)
   Genes: G_NYS14836__46__1 [NYS14836.1]

6. Agmatinase (AGMT), EC 3.5.3.11
   H2O + Agmatine -> Urea + Putrescine  (cytoplasm)
   Genes: G_NYS14196__46__1 [NYS14196.1]

7. Putrescine Transaminase (PTRCTA), EC 2.6.1.29, 2.6.1.82
   2-Oxoglutarate + Putrescine -> 4-Aminobutanal + L-Glutamate  (cytoplasm)
   Genes: G_NYS13931__46__1 [NYS13931.1]

8. Aminobutyraldehyde dehydrogenase (ABUTD), EC 1.2.1.19, 1.2.1.3, 1.2.1.-
   4-Aminobutanal + NAD+ + H2O -> 2 H+ + 4-Aminobutanoate + NADH  (cytoplasm)
   Genes: G_NYS16533__46__1 [NYS16533.1]

9. 4-aminobutyrate transaminase (ABTA), EC 2.6.1.19
   2-Oxoglutarate + 4-Aminobutanoate -> L-Glutamate + Succinic semialdehyde  (cytoplasm)
   Genes: G_NYS11246__46__1 [NYS11246.1]

10. Acetylornithine transaminase (ACOTA), EC 2.6.1.11
   2-Oxoglutarate + N2-Acetyl-L-ornithine <-> N-Acetyl-L-glutamate 5-semialdehyde + L-Glutamate  (cytoplasm)
   Genes: G_NYS13996__46__1 [NYS13996.1] or G_NYS13931__46__1 [NYS13931.1]

11. N-acetyl-g-glutamyl-phosphate reductase (AGPR), EC 1.2.1.38
   N-Acetyl-L-glutamate 5-semialdehyde + Phosphate + NADP+ <-> H+ + NADPH + N-Acetyl-L-glutamyl 5-phosphate  (cytoplasm)
   Genes: G_NYS15672__46__1 [NYS15672.1] or G_NYS12445__46__1 [NYS12445.1] or G_NYS12445__46__1 [NYS12445.1]

12. N-acetylglutamate synthase (ACGS), EC 2.3.1.1
   Acetyl-CoA + L-Glutamate -> H+ + N-Acetyl-L-glutamate + CoA  (cytoplasm)
   Genes: G_NYS13953__46__1 [NYS13953.1] or G_NYS13953__46__1 [NYS13953.1]

13. Acetylglutamate kinase (ACGK), EC 2.7.2.8
   ATP + N-Acetyl-L-glutamate -> ADP + N-Acetyl-L-glutamyl 5-phosphate  (cytoplasm)
   Genes: G_NYS15592__46__1 [NYS15592.1]

14. Glutamate 5-kinase (GLU5K), EC 2.7.2.11
   ATP + L-Glutamate -> ADP + L-Glutamate 5-phosphate  (cytoplasm)
   Genes: G_NYS15512__46__1 [NYS15512.1]

15. Glutamate-5-semialdehyde dehydrogenase (G5SD), EC 1.2.1.41
   H+ + NADPH + L-Glutamate 5-phosphate -> Phosphate + NADP+ + L-Glutamate 5-semialdehyde  (cytoplasm)
   Genes: G_NYS16748__46__1 [NYS16748.1]

16. L-glutamate 5-semialdehyde dehydratase (spontaneous) (G5SADs)
   L-Glutamate 5-semialdehyde -> H+ + 1-Pyrroline-5-carboxylate + H2O  (cytoplasm)
   Genes: none (spontaneous)

17. Pyrroline-5-carboxylate reductase (P5CR), EC 1.5.1.2
   2 H+ + 1-Pyrroline-5-carboxylate + NADPH -> NADP+ + L-Proline  (cytoplasm)
   Genes: G_NYS12707__46__1 [NYS12707.1] or G_NYS15984__46__1 [NYS15984.1]

18. Proline dehydrogenase (q8) (PROD3)
   Ubiquinone-8 + L-Proline -> H+ + Ubiquinol-8 + 1-Pyrroline-5-carboxylate  (cytoplasm)
   Genes: G_NYS11678__46__1 [NYS11678.1]

19. 1-pyrroline-5-carboxylate dehydrogenase (P5CD), EC 1.5.1.12, 1.2.1.88
   NAD+ + 1-Pyrroline-5-carboxylate + 2 H2O -> H+ + L-Glutamate + NADH  (cytoplasm)
   Genes: G_NYS11678__46__1 [NYS11678.1]

20. Succinate-semialdehyde dehydrogenase (NAD) (SSALx), EC 1.2.1.16, 1.2.1.24
   NAD+ + H2O + Succinic semialdehyde -> 2 H+ + Succinate + NADH  (cytoplasm)
   Genes: G_NYS11245__46__1 [NYS11245.1]

21. Succinate-semialdehyde dehydrogenase (NADP) (SSALy), EC 1.2.1.79, 1.2.1.16
   NADP+ + H2O + Succinic semialdehyde -> 2 H+ + Succinate + NADPH  (cytoplasm)
   Genes: G_NYS11245__46__1 [NYS11245.1]

22. Gamma-hydroxybutyrate dehydrogenase (NADH) (GHBDHx), EC 1.1.1.61
   H+ + NADH + Succinic semialdehyde <-> Gamma-hydroxybutyrate + NAD+  (cytoplasm)
   Genes: G_NYS12937__46__1 [NYS12937.1]

23. Spermidine synthase (SPMS), EC 2.5.1.16
   S-Adenosylmethioninamine + Putrescine -> H+ + 5-Methylthioadenosine + Spermidine  (cytoplasm)
   Genes: G_NYS16699__46__1 [NYS16699.1]

24. Spermidine acetyltransferase (SPMDAT1), EC 2.3.1.57
   Acetyl-CoA + Spermidine -> H+ + N1-Acetylspermidine + CoA  (cytoplasm)
   Genes: G_NYS15333__46__1 [NYS15333.1]

25. Spermidine acetyltransferase (N8) (SPMDAT2), EC 2.6.1.29, 2.3.1.57
   Acetyl-CoA + Spermidine -> H+ + N8-Acetylspermidine + CoA  (cytoplasm)
   Genes: G_NYS15333__46__1 [NYS15333.1]

26. Glutathionylspermidine synthetase (GSPMDS), EC 6.3.1.8, 6.3.1.9
   Reduced glutathione + ATP + Spermidine -> H+ + ADP + Phosphate + Glutathionylspermidine  (cytoplasm)
   Genes: G_NYS14430__46__1 [NYS14430.1]

27. Glutathionylspermidine amidase (GSPMDA), EC 3.5.1.-, 3.5.1.78
   Glutathionylspermidine + H2O -> Reduced glutathione + Spermidine  (cytoplasm)
   Genes: G_NYS14430__46__1 [NYS14430.1]

28. Ornithine Decarboxylase (ORNDC), EC 4.1.1.17
   H+ + Ornithine -> Putrescine + CO2  (cytoplasm)
   Genes: G_NYS14836__46__1 [NYS14836.1]

29. Succinylornithine transaminase (SOTA), EC 2.6.1.81
   2-Oxoglutarate + N2-Succinyl-L-ornithine -> N2-Succinyl-L-glutamate 5-semialdehyde + L-Glutamate  (cytoplasm)
   Genes: G_NYS13996__46__1 [NYS13996.1]

30. Succinylglutamic semialdehyde dehydrogenase (SGSAD), EC 1.2.1.71
   N2-Succinyl-L-glutamate 5-semialdehyde + NAD+ + H2O -> 2 H+ + N2-Succinyl-L-glutamate + NADH  (cytoplasm)
   Genes: G_NYS14236__46__1 [NYS14236.1]

31. Carbamoyl-phosphate synthase (glutamine-hydrolysing) (CBPS), EC 6.3.5.5
   2 ATP + L-Glutamine + Bicarbonate + H2O -> 2 H+ + 2 ADP + Phosphate + L-Glutamate + Carbamoyl phosphate  (cytoplasm)
   Genes: G_NYS16392__46__1 [NYS16392.1] and G_NYS16393__46__1 [NYS16393.1]

32. Arginine decarboxylase (ARGDCpp), EC 4.1.1.19
   H+ + L-Arginine -> Agmatine + CO2  (periplasm)
   Genes: G_NYS14836__46__1 [NYS14836.1]

33. Aminopeptidase (pro-gly) (AMPTASEPG)
   L-Prolinylglycine + H2O -> Glycine + L-Proline  (cytoplasm)
   Genes: G_NYS13847__46__1 [NYS13847.1] or G_NYS13549__46__1 [NYS13549.1]

34. Adenosylmethionine decarboxylase (ADMDC), EC 4.1.1.50
   H+ + S-Adenosyl-L-methionine -> S-Adenosylmethioninamine + CO2  (cytoplasm)
   Genes: G_NYS16694__46__1 [NYS16694.1]

35. Aminopropylcadaverine synthase (APCS), EC 2.5.1.16
   1,5-Diaminopentane + S-Adenosylmethioninamine -> H+ + 5-Methylthioadenosine + N-3-aminopropyl-1,5-diaminopentane  (cytoplasm)
   Genes: G_NYS16699__46__1 [NYS16699.1]

Genes: G_NYS16748__46__1, G_NYS13931__46__1, G_NYS11246__46__1, G_NYS11245__46__1, G_NYS14836__46__1, G_NYS15672__46__1, G_NYS12445__46__1, G_NYS16699__46__1, G_NYS14035__46__1, G_NYS14491__46__1, G_NYS15333__46__1, G_NYS13930__46__1, G_NYS13996__46__1, G_NYS14236__46__1, G_NYS15346__46__1, G_NYS17009__46__1, G_NYS16392__46__1, G_NYS16393__46__1, G_NYS15592__46__1, G_NYS13953__46__1, G_NYS13847__46__1, G_NYS13549__46__1, G_NYS13923__46__1, G_NYS15512__46__1, G_NYS12937__46__1, G_NYS12707__46__1, G_NYS15984__46__1, G_NYS16533__46__1, G_NYS11678__46__1, G_NYS16694__46__1, G_NYS14430__46__1, G_NYS14196__46__1